One subsystem of Gut microbiome atlas model msp_0176, a genome-scale metabolic model of Prevotella sp. P4-65 & P4-76 & P5-60 & P5-119 & P5-125 & CAG:592 (metagenomic species pangenome msp_0176): 3 reactions.
The model file names no subsystems; reactions are grouped by the subsystem or pathway that their identifiers have in BiGG, VMH, KEGG or MetaCyc, so a group may be only a fragment of its pathway.

1. D-threo-2,4-diaminopentanoate:NADP+ oxidoreductase(phosphorylating), EC 1.2.1.12, 1.4.1.12
   H2O + NADP + 2,4-Diaminopentanoate <=> NADPH + NH3 + H+ + 2-Amino-4-oxopentanoate  (cytosol)

2. D-Ornithine:2-oxoglutarate aminotransferase, EC 2.6.1.21
   D-Ornithine + 2-Oxo acid <=> H+ + 2-Oxo-5-aminovalerate + D-Amino acid  (cytosol)

3. D-Arginine:2-oxoglutarate aminotransferase, EC 2.6.1.21
   D-Arginine + 2-Oxo acid <=> H+ + 2-Oxo-5-guanidinopentanoate + D-Amino acid  (cytosol)

Subsystem: D-Arginine and D-ornithine metabolism